KBase model GCF_000218875.1: Alternate Carbon Metabolism
Organism: Zymomonas mobilis subsp. pomaceae ATCC 29192
3 reactions and 2 genes.
The model file names no subsystems; reactions are grouped by the subsystem or pathway that their identifiers have in BiGG, VMH, KEGG or MetaCyc, so a group may be only a fragment of its pathway.

1. Lactose galactohydrolase, EC 3.2.1.108, 3.2.1.23
   H2O + LACT ⇌ D-Glucose + Galactose  (cytosol)
   Genes: ZYMOP_RS01870

2. D-Mannitol-1-phosphate:NAD+ 5-oxidoreductase, EC 1.1.1.17
   NAD + D-mannitol-1-phosphate ⇌ NADH + H+ + D-fructose-6-phosphate  (cytosol)
   Genes: ZYMOP_RS08425

3. UDP-N-acetyl-D-glucosamine pyrophosphohydrolase (periplasm), EC 3.6.1.45
   2 H+ + UMP + N-Acetyl-D-glucosamine1-phosphate → H2O + UDP-N-acetylglucosamine  (cytosol)